One subsystem of KBase model GCF_000240185.1, a genome-scale metabolic model of Klebsiella pneumoniae subsp. pneumoniae HS11286: 7 reactions and 10 genes.
The model file names no subsystems; reactions are grouped by the subsystem or pathway that their identifiers have in BiGG, VMH, KEGG or MetaCyc, so a group may be only a fragment of its pathway.

- NAD + 2-methyl-3-hydroxy-butyryl-CoA <=> NADH + H+ + 2-Methylacetoacetyl-CoA in the cytosol. (2S,3S)-3-hydroxy-2-methylbutanoyl-CoA:NAD+ oxidoreductase (EC 1.1.1.178, 1.1.1.35), encoded by KPHS_37920 and KPHS_01860 and KPHS_30350. KEGG R04203.
- Acetyl-CoA + Propionyl-CoA <=> CoA + 2-Methylacetoacetyl-CoA in the cytosol. acetyl-CoA:propanoyl-CoA 2-C-acetyltransferase (EC 2.3.1.16, 2.3.1.9), encoded by KPHS_37930 and KPHS_43350 and KPHS_30330 and KPHS_01850 and KPHS_30340 and KPHS_26340. KEGG R00927.
- 2-Oxoglutarate + L-Isoleucine <=> L-Glutamate + 3MOP in the cytosol. L-Isoleucine:2-oxoglutarate aminotransferase (EC 2.6.1.42), encoded by KPHS_01160. KEGG R02199.
- 2-Oxoglutarate + L-Valine <=> L-Glutamate + 3-Methyl-2-oxobutanoate in the cytosol. L-Valine:2-oxoglutarate aminotransferase (EC 2.6.1.42, 2.6.1.6), encoded by KPHS_01160. KEGG R01214.
- 2-Oxoglutarate + L-Leucine <=> L-Glutamate + 4MOP in the cytosol. L-Leucine:2-oxoglutarate aminotransferase (EC 2.6.1.42, 2.6.1.6, 2.6.1.67), encoded by KPHS_01160. KEGG R01090.
- H2O + Methacrylyl-CoA <=> (S)-3-Hydroxyisobutyryl-CoA in the cytosol. (S)-3-Hydroxyisobutyryl-CoA hydro-lyase (EC 4.2.1.17), encoded by KPHS_37920 and KPHS_01860. KEGG R04224.
- 2-methyl-3-hydroxy-butyryl-CoA <=> H2O + Tiglyl-CoA in the cytosol. (2S,3S)-3-Hydroxy-2-methylbutanoyl-CoA hydro-liase (EC 4.2.1.17), encoded by KPHS_37920 and KPHS_01860. KEGG R04204.

Genes: KPHS_37920, KPHS_01860, KPHS_30350, KPHS_01160, KPHS_37930, KPHS_43350, KPHS_30330, KPHS_01850, KPHS_30340, KPHS_26340

Subsystem: Valine, leucine and isoleucine degradation